Fatty acid biosynthesis in an organism or community that the file does not name
Subsystem of model_spneumoniaeR6 (BioSystemsUM/BioISO), a genome-scale metabolic model of an organism or community that the file does not name. It holds 38 reactions and 8 genes.

- (R)-3-Hydroxydodecanoyl-[acp] <-> H2O + trans-Dodec-2-enoyl-[acp] in the cytoplasmic. (R)-3-Hydroxydodecanoyl-[acp]<=>trans-Dodec-2-enoyl-[acp]+H2O (EC 2.3.1.85, 2.3.1.86, 4.2.1.59), encoded by fabZ [spr0384]. KEGG R04965.
- Dodecanoyl-[acyl-carrier protein] + NAD+ <-> NADH + H+ + trans-Dodec-2-enoyl-[acp] in the cytoplasmic. Dodecanoyl-[acyl-carrierprotein]+NAD+<=>trans-Dodec-2-enoyl-[acp]+NADH+H+ (EC 1.3.1.9, 2.3.1.86), encoded by fabK [spr0379]. KEGG R04724.
- (3R)-3-Hydroxyoctanoyl-[acyl-carrier protein] + NADP+ <-> 3-Oxooctanoyl-[acp] + H+ + NADPH in the cytoplasmic. (3R)-3-Hydroxyoctanoyl-[acyl-carrierprotein]+NADP+<=>3-Oxooctanoyl-[acp]+NADPH+H+ (EC 1.1.1.100, 2.3.1.85, 2.3.1.86), encoded by fabG [spr0381] or fabG [spr0701] or spr0710. KEGG R04536.
- (3R)-3-Hydroxypalmitoyl-[acyl-carrier protein] + NADP+ <-> 3-Oxohexadecanoyl-[acp] + H+ + NADPH in the cytoplasmic. (3R)-3-Hydroxypalmitoyl-[acyl-carrierprotein]+NADP+<=>3-Oxohexadecanoyl-[acp]+NADPH+H+ (EC 1.1.1.100, 2.3.1.85, 2.3.1.86), encoded by fabG [spr0701] or spr0710 or fabG [spr0381]. KEGG R04543.
- NADP+ + (R)-3-Hydroxyhexanoyl-[acp] <-> 3-Oxohexanoyl-[acp] + H+ + NADPH in the cytoplasmic. (R)-3-Hydroxyhexanoyl-[acp]+NADP+<=>3-Oxohexanoyl-[acp]+NADPH+H+ (EC 1.1.1.100, 2.3.1.85, 2.3.1.86), encoded by spr0710 or fabG [spr0701] or fabG [spr0381]. KEGG R04953.
- Tetradecanoyl-[acp] + NAD+ <-> NADH + H+ + trans-Tetradec-2-enoyl-[acp] in the cytoplasmic. Tetradecanoyl-[acp]+NAD+<=>trans-Tetradec-2-enoyl-[acp]+NADH+H+ (EC 1.3.1.9, 2.3.1.86), encoded by fabK [spr0379]. KEGG R04966.
- (3R)-3-Hydroxytetradecanoyl-[acyl-carrier protein] <-> H2O + trans-Tetradec-2-enoyl-[acp] in the cytoplasmic. (3R)-3-Hydroxytetradecanoyl-[acyl-carrierprotein]<=>trans-Tetradec-2-enoyl-[acp]+H2O (EC 2.3.1.85, 2.3.1.86, 4.2.1.59), encoded by fabZ [spr0384]. KEGG R04568.
- Hexadecanoyl-[acp] + NAD+ <-> NADH + H+ + trans-Hexadec-2-enoyl-[acp] in the cytoplasmic. Hexadecanoyl-[acp]+NAD+<=>trans-Hexadec-2-enoyl-[acp]+NADH+H+ (EC 1.3.1.9, 2.3.1.86), encoded by fabK [spr0379]. KEGG R04969.
- (3R)-3-Hydroxypalmitoyl-[acyl-carrier protein] <-> H2O + trans-Hexadec-2-enoyl-[acp] in the cytoplasmic. (3R)-3-Hydroxypalmitoyl-[acyl-carrierprotein]<=>trans-Hexadec-2-enoyl-[acp]+H2O (EC 2.3.1.85, 2.3.1.86, 4.2.1.59), encoded by fabZ [spr0384]. KEGG R04544.
- Decanoyl-[acp] + NAD+ <-> NADH + H+ + trans-Dec-2-enoyl-[acp] in the cytoplasmic. Decanoyl-[acp]+NAD+<=>trans-Dec-2-enoyl-[acp]+NADH+H+ (EC 1.3.1.9, 2.3.1.86), encoded by fabK [spr0379]. KEGG R04961.
- (3R)-3-Hydroxydecanoyl-[acyl-carrier protein] <-> H2O + trans-Dec-2-enoyl-[acp] in the cytoplasmic. (3R)-3-Hydroxydecanoyl-[acyl-carrierprotein]<=>trans-Dec-2-enoyl-[acp]+H2O (EC 2.3.1.85, 2.3.1.86, 4.2.1.59), encoded by fabZ [spr0384]. KEGG R04535.
- (3R)-3-Hydroxyoctanoyl-[acyl-carrier protein] <-> H2O + trans-Oct-2-enoyl-[acp] in the cytoplasmic. (3R)-3-Hydroxyoctanoyl-[acyl-carrierprotein]<=>trans-Oct-2-enoyl-[acp]+H2O (EC 2.3.1.85, 2.3.1.86, 4.2.1.59), encoded by fabZ [spr0384]. KEGG R04537.
- Octanoyl-[acp] + NAD+ <-> NADH + H+ + trans-Oct-2-enoyl-[acp] in the cytoplasmic. Octanoyl-[acp]+NAD+<=>trans-Oct-2-enoyl-[acp]+NADH+H+ (EC 1.3.1.9, 2.3.1.86), encoded by fabK [spr0379]. KEGG R04958.
- Butyryl-[acp] + NAD+ <-> NADH + H+ + But-2-enoyl-[acyl-carrier protein] in the cytoplasmic. Butyryl-[acp]+NAD+<=>But-2-enoyl-[acyl-carrierprotein]+NADH+H+ (EC 1.3.1.9, 2.3.1.86), encoded by fabK [spr0379]. KEGG R04429.
- (3R)-3-Hydroxybutanoyl-[acyl-carrier protein] <-> H2O + But-2-enoyl-[acyl-carrier protein] in the cytoplasmic. (3R)-3-Hydroxybutanoyl-[acyl-carrierprotein]<=>But-2-enoyl-[acyl-carrierprotein]+H2O (EC 4.2.1.59), encoded by fabZ [spr0384]. KEGG R04428.
- NADP+ + (3R)-3-Hydroxydecanoyl-[acyl-carrier protein] <-> H+ + NADPH + 3-Oxodecanoyl-[acp] in the cytoplasmic. (3R)-3-Hydroxydecanoyl-[acyl-carrierprotein]+NADP+<=>3-Oxodecanoyl-[acp]+NADPH+H+ (EC 1.1.1.100, 2.3.1.85, 2.3.1.86), encoded by spr0710 or fabG [spr0701] or fabG [spr0381]. KEGG R04534.
- NADP+ + (R)-3-Hydroxydodecanoyl-[acp] <-> H+ + 3-Oxododecanoyl-[acp] + NADPH in the cytoplasmic. (R)-3-Hydroxydodecanoyl-[acp]+NADP+<=>3-Oxododecanoyl-[acp]+NADPH+H+ (EC 1.1.1.100, 2.3.1.85, 2.3.1.86), encoded by fabG [spr0701] or spr0710 or fabG [spr0381]. KEGG R04964.
- Hexanoyl-[acp] + NAD+ <-> NADH + H+ + trans-Hex-2-enoyl-[acp] in the cytoplasmic. Hexanoyl-[acp]+NAD+<=>trans-Hex-2-enoyl-[acp]+NADH+H+ (EC 1.3.1.9, 2.3.1.86), encoded by fabK [spr0379]. KEGG R04955.
- (R)-3-Hydroxyhexanoyl-[acp] <-> H2O + trans-Hex-2-enoyl-[acp] in the cytoplasmic. (R)-3-Hydroxyhexanoyl-[acp]<=>trans-Hex-2-enoyl-[acp]+H2O (EC 2.3.1.85, 2.3.1.86, 4.2.1.59), encoded by fabZ [spr0384]. KEGG R04954.
- NADP+ + (3R)-3-Hydroxytetradecanoyl-[acyl-carrier protein] <-> H+ + 3-Oxotetradecanoyl-[acp] + NADPH in the cytoplasmic. (3R)-3-Hydroxytetradecanoyl-[acyl-carrierprotein]+NADP+<=>3-Oxotetradecanoyl-[acp]+NADPH+H+ (EC 1.1.1.100, 2.3.1.85, 2.3.1.86), encoded by spr0710 or fabG [spr0381] or fabG [spr0701]. KEGG R04566.
- NADP+ + (3R)-3-Hydroxybutanoyl-[acyl-carrier protein] <-> H+ + Acetoacetyl-[acp] + NADPH in the cytoplasmic. (3R)-3-Hydroxybutanoyl-[acyl-carrierprotein]+NADP+<=>Acetoacetyl-[acp]+NADPH+H+ (EC 1.1.1.100, 2.3.1.85, 2.3.1.86), encoded by fabG [spr0701]. KEGG R04533.
- H2O + Hexadecanoyl-[acp] -> Acyl-carrier protein + Hexadecanoic acid in the cytoplasmic. Hexadecanoyl-[acp]+H2O=>Acyl-carrierprotein+Hexadecanoicacid (EC 2.3.1.85, 3.1.2.14), encoded by spr1265. KEGG R01706.
- Acetyl-CoA + Acyl-carrier protein -> Acetyl-[acyl-carrier protein] + CoA in the cytoplasmic. Acetyl-CoA+Acyl-carrierprotein=>CoA+Acetyl-[acyl-carrierprotein] (EC 2.3.1.180, 2.3.1.85, 2.3.1.86), encoded by fabH [spr0377]. KEGG R01624.
- Acetyl-[acyl-carrier protein] + Malonyl-[acyl-carrier protein] -> Acyl-carrier protein + Acetoacetyl-[acp] + CO2 in the cytoplasmic. Acetyl-[acyl-carrierprotein]+Malonyl-[acyl-carrierprotein]=>Acetoacetyl-[acp]+CO2+Acyl-carrierprotein (EC 2.3.1.179, 2.3.1.180, 2.3.1.41, 2.3.1.85, 2.3.1.86), encoded by fabH [spr0377]. KEGG R04355.
- Acyl-carrier protein + Malonyl-CoA -> CoA + Malonyl-[acyl-carrier protein] in the cytoplasmic. Malonyl-CoA+Acyl-carrierprotein=>CoA+Malonyl-[acyl-carrierprotein] (EC 2.3.1.39, 2.3.1.85, 2.3.1.86), encoded by fabD [spr0380]. KEGG R01626.
- Malonyl-[acyl-carrier protein] + Decanoyl-[acp] -> Acyl-carrier protein + 3-Oxododecanoyl-[acp] + CO2 in the cytoplasmic. Decanoyl-[acp]+Malonyl-[acyl-carrierprotein]=>3-Oxododecanoyl-[acp]+CO2+Acyl-carrierprotein (EC 2.3.1.179, 2.3.1.180, 2.3.1.41, 2.3.1.85, 2.3.1.86), encoded by fabH [spr0377] or fabF [spr0382]. KEGG R04963.
- Dodecanoyl-[acyl-carrier protein] + Malonyl-[acyl-carrier protein] -> 3-Oxotetradecanoyl-[acp] + Acyl-carrier protein + CO2 in the cytoplasmic. Dodecanoyl-[acyl-carrierprotein]+Malonyl-[acyl-carrierprotein]=>3-Oxotetradecanoyl-[acp]+CO2+Acyl-carrierprotein (EC 2.3.1.179, 2.3.1.180, 2.3.1.41, 2.3.1.85, 2.3.1.86), encoded by fabF [spr0382] or fabH [spr0377]. KEGG R04726.
- Hexanoyl-[acp] + Malonyl-[acyl-carrier protein] -> 3-Oxooctanoyl-[acp] + Acyl-carrier protein + CO2 in the cytoplasmic. Hexanoyl-[acp]+Malonyl-[acyl-carrierprotein]=>3-Oxooctanoyl-[acp]+CO2+Acyl-carrierprotein (EC 2.3.1.179, 2.3.1.180, 2.3.1.41, 2.3.1.85, 2.3.1.86), encoded by fabF [spr0382] or fabH [spr0377]. KEGG R04957.
- Tetradecanoyl-[acp] + Malonyl-[acyl-carrier protein] -> 3-Oxohexadecanoyl-[acp] + Acyl-carrier protein + CO2 in the cytoplasmic. Tetradecanoyl-[acp]+Malonyl-[acyl-carrierprotein]=>3-Oxohexadecanoyl-[acp]+CO2+Acyl-carrierprotein (EC 2.3.1.179, 2.3.1.180, 2.3.1.41, 2.3.1.85, 2.3.1.86), encoded by fabH [spr0377] or fabF [spr0382]. KEGG R04968.
- Octanoyl-[acp] + Malonyl-[acyl-carrier protein] -> Acyl-carrier protein + CO2 + 3-Oxodecanoyl-[acp] in the cytoplasmic. Octanoyl-[acp]+Malonyl-[acyl-carrierprotein]=>3-Oxodecanoyl-[acp]+CO2+Acyl-carrierprotein (EC 2.3.1.179, 2.3.1.180, 2.3.1.41, 2.3.1.85, 2.3.1.86), encoded by fabH [spr0377] or fabF [spr0382]. KEGG R04960.
- Malonyl-[acyl-carrier protein] + Butyryl-[acp] -> 3-Oxohexanoyl-[acp] + Acyl-carrier protein + CO2 in the cytoplasmic. Butyryl-[acp]+Malonyl-[acyl-carrierprotein]=>3-Oxohexanoyl-[acp]+CO2+Acyl-carrierprotein (EC 2.3.1.179, 2.3.1.180, 2.3.1.41, 2.3.1.85, 2.3.1.86), encoded by fabH [spr0377] or fabF [spr0382]. KEGG R04952.
- Hexadecanoyl-[acp] + Malonyl-[acyl-carrier protein] -> Acyl-carrier protein + CO2 + 3-Oxostearoyl-[acp] in the cytoplasmic. Hexadecanoyl-[acp]+Malonyl-[acyl-carrierprotein]=>3-Oxostearoyl-[acp]+Acyl-carrierprotein+CO2 (EC 2.3.1.179, 2.3.1.199, 2.3.1.41), encoded by fabF [spr0382]. KEGG R07762.
- H+ + NADPH + 3-Oxostearoyl-[acp] <-> NADP+ + 3-Hydroxyoctadecanoyl-[acp] in the cytoplasmic. 3-Oxostearoyl-[acp]+NADPH+H+<=>3-Hydroxyoctadecanoyl-[acp]+NADP+ (EC 1.1.1.100), encoded by spr0710 or fabG [spr0381] or fabG [spr0701]. KEGG R07763.
- 3-Hydroxyoctadecanoyl-[acp] <-> H2O + (2E)-Octadecenoyl-[acp] in the cytoplasmic. 3-Hydroxyoctadecanoyl-[acp]<=>(2E)-Octadecenoyl-[acp]+H2O (EC 4.2.1.134), no gene assigned. KEGG R07764.
- NADH + (2E)-Octadecenoyl-[acp] + H+ <-> Octadecanoyl-[acyl-carrier protein] + NAD+ in the cytoplasmic. (2E)-Octadecenoyl-[acp]+NADH+H+<=>Octadecanoyl-[acyl-carrierprotein]+NAD+ (EC 1.3.1.93), no gene assigned. KEGG R07765.
- H2O + Tetradecanoyl-[acp] -> Acyl-carrier protein + Tetradecanoic acid in the cytoplasmic. Tetradecanoyl-[acp]+H2O=>Acyl-carrierprotein+Tetradecanoicacid (EC 3.1.2.14), encoded by spr1265. KEGG R08159.
- H2O + Dodecanoyl-[acyl-carrier protein] -> Acyl-carrier protein + Dodecanoic acid in the cytoplasmic. Dodecanoyl-[acyl-carrierprotein]+H2O=>Acyl-carrierprotein+Dodecanoicacid (EC 3.1.2.14, 3.1.2.21), encoded by spr1265. KEGG R04014.
- H2O + Acyl-[acyl-carrier protein] -> Acyl-carrier protein + Fatty acid in the cytoplasmic. 1Acyl-ACP+500H20=>1Fattyacid+500ACP, no gene assigned.